One subsystem of 218538.0 (lanl/friendlyNets), a genome-scale metabolic model of Dialister invisus: 3 reactions and 4 genes.
The model file names no subsystems; reactions are grouped by the subsystem or pathway that their identifiers have in BiGG, VMH, KEGG or MetaCyc, so a group may be only a fragment of its pathway.

- ATP + Pyruvate + H2CO3 => Oxaloacetate + ADP + Phosphate + H+ in the cytosol. Pyruvate:carbon-dioxide ligase (ADP-forming) (EC 6.4.1.1), encoded by MBF1129019.1.
- L-Malate <=> H2O + Fumarate in the cytosol. (S)-malate hydro-lyase (fumarate-forming) (EC 4.2.1.2), encoded by MBF1128560.1.
- CoA + 2-Oxoglutarate + 2 Oxidizedferredoxin => CO2 + H+ + Succinyl-CoA + 2 Reducedferredoxin in the cytosol. 2-oxoglutarate:ferredoxin oxidoreductase (decarboxylating) (EC 1.2.7.3), encoded by MBF1129931.1 or MBF1129930.1 or MBF1129931.1.

Genes: MBF1129019.1, MBF1128560.1, MBF1129931.1, MBF1129930.1

Subsystem: Citrate cycle (TCA cycle)